# Cardiolipin Biosynthesis CL(i-13:0/18:2(9Z,11Z)/a-15:0/i-15:0) (SMP0054983, PW055891)

Organism: Homo sapiens
Category: Disease

## Description
Cardiolipin (CL) is an important component of the inner mitochondrial membrane where it constitutes about 20% of the total lipid composition. It is essential for the optimal function of numerous enzymes that are involved in mitochondrial energy metabolism. (Wikipedia) Cardiolipin biosynthesis occurs mainly in the mitochondria, but there also exists an alternative synthesis route for CDP-diacylglycerol that takes place in the endoplasmic reticulum. This second route may supplement this pathway. All membrane-localized enzymes are coloured dark green in the image. First, dihydroxyacetone phosphate (or glycerone phosphate) from glycolysis is used by the cytosolic enzyme glycerol-3-phosphate dehydrogenase [NAD(+)] to synthesize sn-glycerol 3-phosphate. Second, the mitochondrial outer membrane enzyme glycerol-3-phosphate acyltransferase esterifies an acyl-group to the sn-1 position of sn-glycerol 3-phosphate to form 1-acyl-sn-glycerol 3-phosphate (lysophosphatidic acid or LPA). Third, the enzyme 1-acyl-sn-glycerol-3-phosphate acyltransferase converts LPA into phosphatidic acid (PA or 1,2-diacyl-sn-glycerol 3-phosphate) by esterifying an acyl-group to the sn-2 position of the glycerol backbone. PA is then transferred to the inner mitochondrial membrane to continue cardiolipin synthesis. Fourth, magnesium-dependent phosphatidate cytidylyltransferase catalyzes the conversion of PA into CDP-diacylglycerol. Fifth, CDP-diacylglycerol--glycerol-3-phosphate 3-phosphatidyltransferase synthesizes phosphatidylglycerophosphate (PGP). Sixth, phosphatidylglycerophosphatase and protein-tyrosine phosphatase dephosphorylates PGP to form phosphatidylglycerol (PG). Last, cardiolipin synthase catalyzes the synthesis of cardiolipin by transferring a phosphatidyl group from a second CDP-diacylglycerol to PG. It requires a divalent metal cation cofactor. Newly synthesized cardiolipins undergo remodeling, a process carried out by the enzyme tafazzin. A mutated tafazzin gene disrupts this post-synthetic remodeling and causes Barth syndrome (BTHS), an X-linked human disease (PMID: 16973164). BTHS patients seem to lack acyl specificity and consequently, many potential cardiolipin species can exist (PMID: 16226238).

## Steps
1. NADH + Dihydroxyacetone phosphate + Hydrogen Ion => NAD + Glycerol 3-phosphate; catalysed by Glycerol-3-phosphate dehydrogenase [NAD(+)], cytoplasmic (GPD1)
2. Isotridecanoyl-CoA + Glycerol 3-phosphate => Coenzyme A + LPA(i-13:0/0:0); catalysed by Glycerol-3-phosphate acyltransferase 1, mitochondrial (GPAM)
3. LPA(i-13:0/0:0) + (9Z,11Z)-Octadecadienoyl-CoA => PA(i-13:0/18:2(9Z,11Z)) + Coenzyme A; catalysed by 1-acyl-sn-glycerol-3-phosphate acyltransferase epsilon (AGPAT5)
4. PA(i-13:0/18:2(9Z,11Z)) + Cytidine triphosphate => CDP-DG(i-13:0/18:2(9Z,11Z)) + Pyrophosphate; catalysed by Phosphatidate cytidylyltransferase 2 (CDS2); EC 2.7.7.41
5. CDP-DG(i-13:0/18:2(9Z,11Z)) + Glycerol 3-phosphate => Cytidine monophosphate + PGP(i-13:0/18:2(9Z,11Z)); catalysed by CDP-diacylglycerol--glycerol-3-phosphate 3-phosphatidyltransferase, mitochondrial (PGS1); EC 2.7.8.5
6. Water + PGP(i-13:0/18:2(9Z,11Z)) => PG(i-13:0/18:2(9Z,11Z)) + Phosphate; catalysed by Phosphatidylglycerophosphatase and protein-tyrosine phosphatase 1 (PTPMT1)
7. CDP-DG(a-15:0/i-15:0) + PG(i-13:0/18:2(9Z,11Z)) => Cytidine monophosphate + CL(i-13:0/18:2(9Z,11Z)/a-15:0/i-15:0); catalysed by Cardiolipin synthase (CRLS1)

## Linked pathways
Glycolysis via Dihydroxyacetone phosphate

## Proteins
Phosphatidate cytidylyltransferase 2 (CDS2, O95674); Cardiolipin synthase (CRLS1, Q9UJA2); CDP-diacylglycerol--glycerol-3-phosphate 3-phosphatidyltransferase, mitochondrial (PGS1, Q32NB8); Glycerol-3-phosphate acyltransferase 1, mitochondrial (GPAM, Q9HCL2); Glycerol-3-phosphate dehydrogenase [NAD(+)], cytoplasmic (GPD1, P21695); Phosphatidylglycerophosphatase and protein-tyrosine phosphatase 1 (PTPMT1, Q8WUK0); 1-acyl-sn-glycerol-3-phosphate acyltransferase epsilon (AGPAT5, Q9NUQ2)

## Metabolites
(9Z,11Z)-Octadecadienoyl-CoA; CDP-DG(a-15:0/i-15:0); CDP-DG(i-13:0/18:2(9Z,11Z)); CL(i-13:0/18:2(9Z,11Z)/a-15:0/i-15:0); Coenzyme A; Cytidine monophosphate; Cytidine triphosphate; Dihydroxyacetone phosphate; Glycerol 3-phosphate; Hydrogen Ion; Isotridecanoyl-CoA; LPA(i-13:0/0:0); NAD; NADH; PA(i-13:0/18:2(9Z,11Z)); PG(i-13:0/18:2(9Z,11Z)); PGP(i-13:0/18:2(9Z,11Z)); Phosphate; Pyrophosphate; Water

## References
PMID 16678169, PMID 21173190, PMID 22409430, PMID 18238778, PMID 16460752, PMID 24549054, PMID 7772607, PMID 14702039, PMID 17974005